Amino sugar and nucleotide sugar metabolism - Roseburia intestinalis M50/1
KEGG pathway rim00520
Organism: Roseburia intestinalis M50/1 (Prokaryotes > Bacteria > Clostridia > Roseburia)
Projected from a reference pathway through KEGG orthologs, so not all of it need apply to this organism.
Class: Metabolism > Glycan biosynthesis and metabolism

UDP-MurNAc biosynthesis, Fru-6P => UDP-MurNAc (module M00995, complete in this genome)
1. D-Fructose 6-phosphate => D-Glucosamine 6-phosphate. L-Glutamine + D-Fructose 6-phosphate <=> L-Glutamate + D-Glucosamine 6-phosphate (R00768, EC 2.6.1.16). Catalysed by glutamine---fructose-6-phosphate transaminase (isomerizing): ROI_36100.
2. D-Glucosamine 6-phosphate <=> alpha-D-Glucosamine 1-phosphate. alpha-D-Glucosamine 1-phosphate <=> D-Glucosamine 6-phosphate (R02060, EC 5.4.2.10). Catalysed by phosphoglucosamine mutase: ROI_04390.
3. alpha-D-Glucosamine 1-phosphate => N-Acetyl-alpha-D-glucosamine 1-phosphate. Acetyl-CoA + alpha-D-Glucosamine 1-phosphate <=> CoA + N-Acetyl-alpha-D-glucosamine 1-phosphate (R05332, EC 2.3.1.157). Catalysed by bifunctional UDP-N-acetylglucosamine pyrophosphorylase / glucosamine-1-phosphate N-acetyltransferase: ROI_15600, ROI_24530.
4. N-Acetyl-alpha-D-glucosamine 1-phosphate => UDP-N-acetyl-alpha-D-glucosamine. UTP + N-Acetyl-alpha-D-glucosamine 1-phosphate <=> Diphosphate + UDP-N-acetyl-alpha-D-glucosamine (R00416, EC 2.7.7.23). Catalysed by UDP-N-acetylglucosamine/UDP-N-acetylgalactosamine diphosphorylase: ROI_41240; bifunctional UDP-N-acetylglucosamine pyrophosphorylase / glucosamine-1-phosphate N-acetyltransferase: ROI_15600, ROI_24530.
5. UDP-N-acetyl-alpha-D-glucosamine => UDP-N-acetyl-3-(1-carboxyvinyl)-D-glucosamine. Phosphoenolpyruvate + UDP-N-acetyl-alpha-D-glucosamine <=> UDP-N-acetyl-3-(1-carboxyvinyl)-D-glucosamine + Orthophosphate (R00660, EC 2.5.1.7). Catalysed by UDP-N-acetylglucosamine 1-carboxyvinyltransferase: ROI_15660.
6. UDP-N-acetyl-3-(1-carboxyvinyl)-D-glucosamine => UDP-N-acetylmuramate. UDP-N-acetylmuramate + NAD+ <=> UDP-N-acetyl-3-(1-carboxyvinyl)-D-glucosamine + NADH + H+ (R03191, EC 1.3.1.98). Catalysed by UDP-N-acetylmuramate dehydrogenase: ROI_30030. Alternatively: UDP-N-acetylmuramate + NADP+ <=> UDP-N-acetyl-3-(1-carboxyvinyl)-D-glucosamine + NADPH + H+ (R03192, EC 1.3.1.98). Catalysed by UDP-N-acetylmuramate dehydrogenase: ROI_30030.

UDP-Gal biosynthesis, Gal => UDP-Gal (module M00554, complete in this genome)
1. alpha-D-Galactose => alpha-D-Galactose 1-phosphate. ATP + alpha-D-Galactose <=> ADP + alpha-D-Galactose 1-phosphate (R01092, EC 2.7.1.6). Catalysed by galactokinase: ROI_38010.
2. alpha-D-Galactose 1-phosphate <=> UDP-alpha-D-galactose. UDP-glucose + alpha-D-Galactose 1-phosphate <=> D-Glucose 1-phosphate + UDP-alpha-D-galactose (R00955, EC 2.7.7.12). Catalysed by UDPglucose--hexose-1-phosphate uridylyltransferase: ROI_38020.

UDP-Galf biosynthesis, UDP-Glc => UDP-Galf (module M01004, complete in this genome)
1. UDP-glucose <=> UDP-alpha-D-galactose (R00291, EC 5.1.3.2). Catalysed by UDP-glucose 4-epimerase: ROI_04580, ROI_04940, ROI_21590.
2. UDP-alpha-D-galactose <=> UDP-alpha-D-galactofuranose (R00505, EC 5.4.99.9). Catalysed by UDP-galactopyranose mutase: ROI_08660.

UDP-Glc biosynthesis, Glc => UDP-Glc (module M00549, partly present)
1. alpha-D-Glucose => alpha-D-Glucose 6-phosphate. ATP + alpha-D-Glucose <=> ADP + alpha-D-Glucose 6-phosphate (R01786, EC 2.7.1.2). Catalysed by glucokinase: ROI_01400, ROI_01310.
2. alpha-D-Glucose 6-phosphate <=> D-Glucose 1-phosphate. D-Glucose 1-phosphate <=> alpha-D-Glucose 6-phosphate (R00959, EC 5.4.2.2). Catalysed by phosphoglucomutase: ROI_36270.
3. D-Glucose 1-phosphate <=> UDP-glucose. Reaction R00289. No gene is listed for this step.

UDP-Xyl/L-Ara biosynthesis, UDP-Glc => UDP-Xyl => UDP-L-Ala (module M00997, partly present)
1. UDP-glucose => UDP-glucuronate. UDP-glucose + H2O + 2 NAD+ <=> UDP-glucuronate + 2 NADH + 2 H+ (R00286, EC 1.1.1.22). Catalysed by UDPglucose 6-dehydrogenase: ROI_08330.
2. UDP-glucuronate => UDP-D-xylose. UDP-glucuronate <=> UDP-D-xylose + CO2 (R01384, EC 4.1.1.35). Catalysed by UDP-glucuronate decarboxylase: ROI_04800.
3. UDP-D-xylose <=> UDP-L-arabinose. Reaction R01473. No gene is listed for this step.

Further reactions
* N-Acetyl-alpha-D-galactosamine 1-phosphate <=> UDP-N-acetyl-D-galactosamine. UTP + N-Acetyl-alpha-D-galactosamine 1-phosphate <=> Diphosphate + UDP-N-acetyl-D-galactosamine (R10183, EC 2.7.7.83). Catalysed by UDP-N-acetylglucosamine/UDP-N-acetylgalactosamine diphosphorylase: ROI_41240.
* D-Mannose 1-phosphate <=> GDP-mannose. GTP + D-Mannose 1-phosphate <=> Diphosphate + GDP-mannose (R00885, EC 2.7.7.13). Catalysed by mannose-1-phosphate guanylyltransferase: ROI_08290.
* D-Glucosamine 6-phosphate => D-Fructose 6-phosphate. D-Glucosamine 6-phosphate + H2O <=> D-Fructose 6-phosphate + Ammonia (R00765, EC 3.5.99.6). Catalysed by glucosamine-6-phosphate deaminase: ROI_06900.
* N-Acetyl-D-mannosamine 6-phosphate <=> N-Acetyl-D-glucosamine 6-phosphate. N-Acetyl-D-glucosamine 6-phosphate <=> N-Acetyl-D-mannosamine 6-phosphate (R02087, EC 5.1.3.9). Catalysed by N-acylglucosamine-6-phosphate 2-epimerase: ROI_25660.
* N-Acetyl-D-glucosamine 6-phosphate => D-Glucosamine 6-phosphate. N-Acetyl-D-glucosamine 6-phosphate + H2O <=> D-Glucosamine 6-phosphate + Acetate (R02059, EC 3.5.1.25). Catalysed by N-acetylglucosamine-6-phosphate deacetylase: ROI_06910.
* N-Acetyl-D-glucosamine => N-Acetyl-D-glucosamine 6-phosphate. Protein N(pi)-phospho-L-histidine + N-Acetyl-D-glucosamine <=> Protein histidine + N-Acetyl-D-glucosamine 6-phosphate (R05199, EC 2.7.1.193). Catalysed by N-acetylglucosamine PTS system EIICBA or EIICB component: ROI_19160.
* Chitobiose => N-Acetyl-D-glucosamine. Chitobiose + H2O <=> 2 N-Acetyl-D-glucosamine (R00022, EC 3.2.1.52). Catalysed by beta-N-acetylhexosaminidase: ROI_35740.
* Chitobiose => N-Acetyl-D-glucosamine + N-Acetyl-alpha-D-glucosamine 1-phosphate. Chitobiose + Orthophosphate <=> N-Acetyl-D-glucosamine + N-Acetyl-alpha-D-glucosamine 1-phosphate (R09942, EC 2.4.1.280). Catalysed by N,N'-diacetylchitobiose phosphorylase: ROI_20390.
* alpha-D-Glucose 6-phosphate <=> beta-D-Fructose 6-phosphate (R02740, EC 5.3.1.9). Catalysed by glucose-6-phosphate isomerase: ROI_06920.
* alpha-D-Glucose 6-phosphate <=> D-Fructose 6-phosphate (R13199, EC 5.3.1.9). Catalysed by glucose-6-phosphate isomerase: ROI_06920.
* D-Glucose 1-phosphate <=> ADP-glucose. ATP + D-Glucose 1-phosphate <=> Diphosphate + ADP-glucose (R00948, EC 2.7.7.27). Catalysed by glucose-1-phosphate adenylyltransferase: ROI_15570, ROI_15580.
* 1,4-beta-D-Xylan => D-Xylose. D-Xylose + 1,4-beta-D-Xylan <=> 1,4-beta-D-Xylan + H2O (R01433, EC 3.2.1.37). Catalysed by xylan 1,4-beta-xylosidase: ROI_22640, ROI_32790, ROI_33050, ROI_23910, ROI_37890.
* UDP-L-arabinose <=> UDP-L-arabinofuranose (R09009, EC 5.4.99.9). Catalysed by UDP-galactopyranose mutase: ROI_08660.
* Arabinan => L-Arabinose. Arabinan + H2O <=> Arabinan + L-Arabinose (R01762, EC 3.2.1.55). Catalysed by alpha-L-arabinofuranosidase: ROI_16610, ROI_32930, ROI_16900, ROI_20220, ROI_33080.
* GDP-L-fucose <=> GDP-4-dehydro-6-deoxy-D-mannose. GDP-L-fucose + NADP+ <=> GDP-4-dehydro-6-deoxy-D-mannose + NADPH + H+ (R05692, EC 1.1.1.271). Catalysed by GDP-L-fucose synthase: ROI_08280.
* D-Fructose => D-Fructose 6-phosphate. ATP + D-Fructose <=> ADP + D-Fructose 6-phosphate (R00760, EC 2.7.1.4). Catalysed by fructokinase: ROI_38280, ROI_33930.

Other genes on the map
* ROI_08270: GDP-mannose 4,6-dehydratase [K01711; EC 4.2.1.47]

Modules complete in this genome
* UDP-Gal biosynthesis, Gal => UDP-Gal (M00554)
* UDP-GlcNAc biosynthesis, prokaryotes, Fru-6P => UDP-GlcNAc (M00909)
* UDP-MurNAc biosynthesis, Fru-6P => UDP-MurNAc (M00995)
* UDP-Galf biosynthesis, UDP-Glc => UDP-Galf (M01004)
